De Novo Triacylglycerol Biosynthesis TG(20:3(5Z,8Z,11Z)/14:0/18:2(9Z,12Z)) (PW138102)

Organism: Mus musculus
Category: Metabolic
Propagated by homology from PW023872

Reactions among these elements:
1. Dihydroxyacetone phosphate + NADH => Glycerol 3-phosphate + NAD; catalysed by Glycerol-3-phosphate dehydrogenase [NAD(+)], cytoplasmic (Gpd1)
2. Meadoyl-CoA + Glycerol 3-phosphate => Coenzyme A + LysoPA(20:3(5Z,8Z,11Z)/0:0); catalysed by Glycerol-3-phosphate acyltransferase (Gpam)
3. LysoPA(20:3(5Z,8Z,11Z)/0:0) + Tetradecanoyl-CoA  => Coenzyme A + PA(20:3(5Z,8Z,11Z)/14:0); catalysed by 1-Acyl-sn-glycerol-3-phosphate acyltransferase
4. PA(20:3(5Z,8Z,11Z)/14:0) + Water => DG(20:3(5Z,8Z,11Z)/14:0/0:0) + Phosphate; catalysed by Phosphatidate phosphatase
5. DG(20:3(5Z,8Z,11Z)/14:0/0:0) + Linoleoyl-CoA => TG(20:3(5Z,8Z,11Z)/14:0/18:2(9Z,12Z)) + Coenzyme A; catalysed by Diacylglycerol O-acyltransferase

Proteins:
Glycerol-3-phosphate dehydrogenase [NAD(+)], cytoplasmic (Gpd1, P13707); Glycerol-3-phosphate dehydrogenase [NAD(+)], cytoplasmic (Gpd1, Q5DTS5); Glycerol-3-phosphate acyltransferase; 1-acyl-sn-glycerol-3-phosphate acyltransferase

Genes in the diagram:
Gpam, Agpat1, Lpin1, Dgat1

Metabolites:
Coenzyme A; DG(20:3(5Z,8Z,11Z)/14:0/0:0); Dihydroxyacetone phosphate; Glycerol 3-phosphate; Hydrogen Ion; Linoleoyl-CoA; LysoPA(20:3(5Z,8Z,11Z)/0:0); Meadoyl-CoA; NAD; NADH; PA(20:3(5Z,8Z,11Z)/14:0); Phosphate; Tetradecanoyl-CoA ; TG(20:3(5Z,8Z,11Z)/14:0/18:2(9Z,12Z)); Water

Description:
A triglyceride (TG, triacylglycerol, TAG, or triacylglyceride) is an ester derived from glycerol and three fatty acids. Triglycerides are the main constituents of body fat in humans and other animals, as well as vegetable fat. They are also present in the blood to enable the bidirectional transference of adipose fat and blood glucose from the liver, and are a major component of human skin oils. (Wikipedia) De novo biosynthesis of triglycerides is also known as the phosphatidic acid pathway, and it is mainly associated with the liver and adipose tissue. All membrane-localized enzymes are coloured dark green in the image. First, dihydroxyacetone phosphate (or glycerone phosphate) from glycolysis is used by the cytosolic enzyme glycerol-3-phosphate dehydrogenase [NAD(+)] to synthesize sn-glycerol 3-phosphate. Second, the mitochondrial outer membrane enzyme glycerol-3-phosphate acyltransferase esterifies an acyl-group to the sn-1 position of sn-glycerol 3-phosphate to form 1-acyl-sn-glycerol 3-phosphate (lysophosphatidic acid or LPA). The next three steps are localized to the endoplasmic reticulum membrane. The enzyme 1-acyl-sn-glycerol-3-phosphate acyltransferase converts LPA into phosphatidic acid (1,2-diacyl-sn-glycerol 3-phosphate) by esterifying an acyl-group to the sn-2 position of the glycerol backbone. Next, magnesium-dependent phosphatidate phosphatase catalyzes the conversion of phosphatidic acid into diacylglycerol. Last, the enzyme diacylglycerol O-acyltransferase synthesizes triacylglycerol from diacylglycerol and a fatty acyl-CoA.